FNEB6-bin-6_model_KBase_model (celawson87/reverseEcology): Fatty acid elongation
Organism: an organism or community that the file does not name
18 reactions and 8 genes.
The model file names no subsystems; reactions are grouped by the subsystem or pathway that their identifiers have in BiGG, VMH, KEGG or MetaCyc, so a group may be only a fragment of its pathway.

1. (S)-3-Hydroxyhexadecanoyl-CoA:NAD+ oxidoreductase (rxn03239_c0), EC 1.1.1.211, 1.1.1.35
   NAD + (S)-3-Hydroxyhexadecanoyl-CoA <-> NADH + H+ + 3-Oxopalmitoyl-CoA  (cytosol_0)
   Genes: ((FNEB6-bin-6.genome.CDS.6387) and (FNEB6-bin-6.genome.CDS.6387)) or ((FNEB6-bin-6.genome.CDS.6387))

2. myristoyl-CoA:acetylCoA C-myristoyltransferase (rxn02804_c0), EC 2.3.1.155, 2.3.1.16
   Acetyl-CoA + Myristoyl-CoA <-> CoA + 3-Oxopalmitoyl-CoA  (cytosol_0)
   Genes: FNEB6-bin-6.genome.CDS.6835 or FNEB6-bin-6.genome.CDS.6388 or FNEB6-bin-6.genome.CDS.5989

3. Hexanoyl-CoA:acetyl-CoA C-acyltransferase (rxn03248_c0), EC 2.3.1.16
   Acetyl-CoA + Hexanoyl-CoA <-> CoA + 3-Oxooctanoyl-CoA  (cytosol_0)
   Genes: FNEB6-bin-6.genome.CDS.6388 or FNEB6-bin-6.genome.CDS.6835 or FNEB6-bin-6.genome.CDS.5989

4. (S)-Hydroxyoctanoyl-CoA:NAD+ oxidoreductase (rxn03246_c0), EC 1.1.1.211, 1.1.1.35
   NAD + (S)-Hydroxyoctanoyl-CoA <-> NADH + H+ + 3-Oxooctanoyl-CoA  (cytosol_0)
   Genes: ((FNEB6-bin-6.genome.CDS.6387) and (FNEB6-bin-6.genome.CDS.6387)) or ((FNEB6-bin-6.genome.CDS.6387))

5. (S)-Hydroxydecanoyl-CoA hydro-lyase (rxn03245_c0), EC 4.2.1.17, 4.2.1.74
   (S)-Hydroxydecanoyl-CoA <-> H2O + (2E)-Decenoyl-CoA  (cytosol_0)
   Genes: FNEB6-bin-6.genome.CDS.7566 or FNEB6-bin-6.genome.CDS.7813 or FNEB6-bin-6.genome.CDS.6703

6. (S)-3-Hydroxydodecanoyl-CoA hydro-lyase (rxn02911_c0), EC 4.2.1.17, 4.2.1.74
   (S)-3-Hydroxydodecanoyl-CoA <-> H2O + (2E)-Dodecenoyl-CoA  (cytosol_0)
   Genes: FNEB6-bin-6.genome.CDS.6703 or FNEB6-bin-6.genome.CDS.7813 or FNEB6-bin-6.genome.CDS.7566

7. (S)-3-Hydroxytetradecanoyl-CoA:NAD+ oxidoreductase (rxn06777_c0), EC 1.1.1.211, 1.1.1.35
   NAD + (S)-3-Hydroxytetradecanoyl-CoA <-> NADH + H+ + 3-Oxotetradecanoyl-CoA  (cytosol_0)
   Genes: ((FNEB6-bin-6.genome.CDS.6387) and (FNEB6-bin-6.genome.CDS.6387)) or ((FNEB6-bin-6.genome.CDS.6387))

8. Lauroyl-CoA:acetyl-CoA C-acyltransferase (rxn06510_c0), EC 2.3.1.16
   Acetyl-CoA + Lauroyl-CoA <-> CoA + 3-Oxotetradecanoyl-CoA  (cytosol_0)
   Genes: FNEB6-bin-6.genome.CDS.6388 or FNEB6-bin-6.genome.CDS.6835 or FNEB6-bin-6.genome.CDS.5989

9. (S)-3-Hydroxyhexadecanoyl-CoA hydro-lyase (rxn03240_c0), EC 4.2.1.17, 4.2.1.74
   (S)-3-Hydroxyhexadecanoyl-CoA <-> H2O + (2E)-Hexadecenoyl-CoA  (cytosol_0)
   Genes: FNEB6-bin-6.genome.CDS.7566 or FNEB6-bin-6.genome.CDS.7813 or FNEB6-bin-6.genome.CDS.6703

10. (S)-Hydroxydecanoyl-CoA:NAD+ oxidoreductase (rxn03244_c0), EC 1.1.1.211, 1.1.1.35
   NAD + (S)-Hydroxydecanoyl-CoA <-> NADH + H+ + 3-Oxodecanoyl-CoA  (cytosol_0)
   Genes: ((FNEB6-bin-6.genome.CDS.6387) and (FNEB6-bin-6.genome.CDS.6387)) or ((FNEB6-bin-6.genome.CDS.6387))

11. Octanoyl-CoA:acetyl-CoA C-acyltransferase (rxn02680_c0), EC 2.3.1.16
   Acetyl-CoA + Octanoyl-CoA <-> CoA + 3-Oxodecanoyl-CoA  (cytosol_0)
   Genes: FNEB6-bin-6.genome.CDS.5989 or FNEB6-bin-6.genome.CDS.6388 or FNEB6-bin-6.genome.CDS.6835

12. (S)-Hydroxyoctanoyl-CoA hydro-lyase (rxn03247_c0), EC 4.2.1.17, 4.2.1.74
   (S)-Hydroxyoctanoyl-CoA <-> H2O + (2E)-Octenoyl-CoA  (cytosol_0)
   Genes: FNEB6-bin-6.genome.CDS.6703 or FNEB6-bin-6.genome.CDS.7813 or FNEB6-bin-6.genome.CDS.7566

13. Decanoyl-CoA:acetyl-CoA C-acyltransferase (rxn03243_c0), EC 2.3.1.16
   Acetyl-CoA + Decanoyl-CoA <-> CoA + 3-Oxododecanoyl-CoA  (cytosol_0)
   Genes: FNEB6-bin-6.genome.CDS.6835 or FNEB6-bin-6.genome.CDS.6388 or FNEB6-bin-6.genome.CDS.5989

14. (S)-3-Hydroxydodecanoyl-CoA:NAD+ oxidoreductase (rxn03242_c0), EC 1.1.1.211, 1.1.1.35
   NAD + (S)-3-Hydroxydodecanoyl-CoA <-> NADH + H+ + 3-Oxododecanoyl-CoA  (cytosol_0)
   Genes: ((FNEB6-bin-6.genome.CDS.6387) and (FNEB6-bin-6.genome.CDS.6387)) or ((FNEB6-bin-6.genome.CDS.6387))

15. (3S)-3-Hydroxyacyl-CoA:NAD+ oxidoreductase (rxn06037_c0), EC 1.1.1.-, 1.1.1.211, 1.1.1.35
   NAD + (S)-3-Hydroxyacyl-CoA <-> NADH + H+ + 3-Oxoacyl-CoA  (cytosol_0)
   Genes: FNEB6-bin-6.genome.CDS.6387

16. (S)-Hydroxyhexanoyl-CoA:NAD+ oxidoreductase (rxn03249_c0), EC 1.1.1.211, 1.1.1.35
   NAD + (S)-Hydroxyhexanoyl-CoA <-> NADH + H+ + 3-Oxohexanoyl-CoA  (cytosol_0)
   Genes: ((FNEB6-bin-6.genome.CDS.6387) and (FNEB6-bin-6.genome.CDS.6387)) or ((FNEB6-bin-6.genome.CDS.6387))

17. butanoyl CoA acetyl CoA C butanoyltransferase (rxn00874_c0), EC 2.3.1.16, 2.3.1.9
   Acetyl-CoA + Butyryl-CoA <-> CoA + 3-Oxohexanoyl-CoA  (cytosol_0)
   Genes: ((FNEB6-bin-6.genome.CDS.6388 or FNEB6-bin-6.genome.CDS.6835 or FNEB6-bin-6.genome.CDS.5989)) or ((FNEB6-bin-6.genome.CDS.5989 or FNEB6-bin-6.genome.CDS.6835 or FNEB6-bin-6.genome.CDS.6388 or FNEB6-bin-6.genome.CDS.6962))

18. (S)-3-Hydroxytetradecanoyl-CoA hydro-lyase (rxn03241_c0), EC 4.2.1.17, 4.2.1.74
   (S)-3-Hydroxytetradecanoyl-CoA <-> H2O + (2E)-Tetradecenoyl-CoA  (cytosol_0)
   Genes: FNEB6-bin-6.genome.CDS.7566 or FNEB6-bin-6.genome.CDS.6703 or FNEB6-bin-6.genome.CDS.7813